One subsystem of AGORA2 Escherichia coli O26 H11 str CFSAN001629, a genome-scale metabolic model of Escherichia coli O26 H11 str CFSAN001629, version 2.01: 6 reactions and 4 genes.

- L-ascorbate-6-phosphate + Water => 3-keto-L-gulonate-6-phosphate + proton in the cytosol. L-ascorbate 6-phosphate lactonase (EC 3.1.1.-), encoded by CFSAN001629_RS12790.
- D-Galactarate => 5-Dehydro-4-deoxy-D-glucarate + Water in the cytosol. galactarate dehydratase (EC 4.2.1.42), encoded by CFSAN001629_RS22900.
- 5-Dehydro-4-deoxy-D-glucarate => 2-Hydroxy-3-oxopropanoate + Pyruvate in the cytosol. 5-dehydro-4-deoxyglucarate aldolase (EC 4.1.2.20), encoded by CFSAN001629_RS22890.
- 2-Hydroxy-3-oxopropanoate + Pyruvate <=> 2-Dehydro-3-deoxy-D-glucarate in the cytosol. 2-dehydro-3-deoxyglucarate aldolase (EC 4.1.2.20), encoded by CFSAN001629_RS22890.
- D-glucarate(2-) => 5-Dehydro-4-deoxy-D-glucarate + Water in the cytosol. glucarate dehydratase (EC 4.2.1.40), encoded by CFSAN001629_RS02225.
- D-glucarate(2-) => 2-Dehydro-3-deoxy-D-glucarate + Water in the cytosol. D-glucarate hydro-lyase (EC 4.2.1.40), encoded by CFSAN001629_RS02225.

Subsystem: Ascorbate and aldarate metabolism